glycogen degradation II in an organism or community that the file does not name
Subsystem of gapseq_com (YunliEricHsieh/IMIC), a genome-scale metabolic model of an organism or community that the file does not name. It holds 11 reactions and 23 genes.
The model file names no subsystems; reactions are grouped by the subsystem or pathway that their identifiers have in BiGG, VMH, KEGG or MetaCyc, so a group may be only a fragment of its pathway.

1. ATP:D-glucose 6-phosphotransferase (MNXR191953_c8)
   D-Glucose-c0 + ATP-c0 => H+-c0 + D-glucose-6-phosphate-c0 + ADP-c0  (c 8)
   Genes: HLX50_12885

2. alpha-D-Glucose 1-phosphate 1,6-phosphomutase (MNXR145962_c8_r)
   D-glucose-6-phosphate-c0 => Glucose-1-phosphate-c0  (c 8)
   Genes: HLX50_05355 or HLX50_09775 or HLX50_10420 or HLX50_18945 or HLX50_19225

3. alpha-D-Glucose 1-phosphate 1,6-phosphomutase (MNXR145962_c8)
   Glucose-1-phosphate-c0 => D-glucose-6-phosphate-c0  (c 8)
   Genes: HLX50_01005

4. alpha-D-glucose 1,6-phosphomutase (MNXR136808_c8)
   Glucose-1-phosphate-c0 => beta-D-Glucose 6-phosphate-c0  (c 8)
   Genes: HLX50_02800 or HLX50_04975 or HLX50_07435 or HLX50_10565 or HLX50_15330 or HLX50_19340 or HLX50_21555

5. alpha-D-glucose 1,6-phosphomutase (MNXR136808_c8_r)
   beta-D-Glucose 6-phosphate-c0 => Glucose-1-phosphate-c0  (c 8)
   Genes: HLX50_02025

6. ATP:beta-D-glucose 6-phosphotransferase (MNXR107081_c8)
   beta-D-Glucose-c0 + ATP-c0 => H+-c0 + beta-D-Glucose 6-phosphate-c0 + ADP-c0  (c 8)
   Genes: HLX50_04480

7. ATP:alpha-D-glucose 6-phosphotransferase (MNXR191954_c8)
   alpha-D-Glucose-c0 + ATP-c0 => H+-c0 + alpha-D-Glucose 6-phosphate-c0 + ADP-c0  (c 8)
   Genes: HLX50_09170

8. D-Ribose 1,5-phosphomutase (MNXR189820_c8)
   Ribose 1-phosphate-c0 => ribose-5-phosphate-c0  (c 8)
   Genes: HLX50_10720

9. D-Ribose 1,5-phosphomutase (MNXR189820_c8_r)
   ribose-5-phosphate-c0 => Ribose 1-phosphate-c0  (c 8)
   Genes: HLX50_15205 and HLX50_21835

10. alpha-D-Hexose 1-phosphate 1,6-phosphomutase (MNXR108091_c8)
   alpha-D-Hexose 1-phosphate-c0 => alpha-D-Hexose 6-phosphate-c0  (c 8)
   Genes: HLX50_08110

11. alpha-D-Hexose 1-phosphate 1,6-phosphomutase (MNXR108091_c8_r)
   alpha-D-Hexose 6-phosphate-c0 => alpha-D-Hexose 1-phosphate-c0  (c 8)
   Genes: HLX50_04175 and HLX50_04180

Genes: HLX50_12885, HLX50_01005, HLX50_10720, HLX50_04480, HLX50_08110, HLX50_02800, HLX50_04975, HLX50_07435, HLX50_10565, HLX50_15330, HLX50_19340, HLX50_21555, HLX50_09170, HLX50_05355, HLX50_09775, HLX50_10420, HLX50_18945, HLX50_19225, HLX50_15205, HLX50_21835, HLX50_04175, HLX50_04180, HLX50_02025